One subsystem of B_animalis_subsp_lactis_BL_04 (behzadk/ParaGEM), a genome-scale metabolic model of an organism or community that the file does not name: 10 reactions.
The model file names no subsystems; reactions are grouped by the subsystem or pathway that their identifiers have in BiGG, VMH, KEGG or MetaCyc, so a group may be only a fragment of its pathway.

reaction | equation | compartment | EC | gene rule | PMID
Fatty acid  CoA ligase  Iso C140 | ATP + CoA + Fatty acid (Iso-C14:0) -> AMP + Diphosphate + Iso C140 CoA | cytosol | - | - | -
1 acylglycerol 3 phosphate O acyltransferase | 0.1 Palmitoyl-CoA (n-C16:0CoA) + 0.03 Tetradecanoyl-CoA (n-C14:0CoA) + 0.01 1 Acyl sn glycerol 3 phsophate + 0.07 Iso C170 CoA + 0.17 Anteiso C170 CoA + 0.01 Iso C140 CoA + 0.2 Iso C150 CoA + 0.34 Anteiso C150 CoA + 0.05 Iso C160 CoA + 0.03 Stearyl CoA n C180CoA <-> CoA + 0.01 1 2 diacyl sn glycerol 3 phosphate | cytosol | - | - | -
Phosphatidic acid phosphatase | H2O + 0.01 1 2 diacyl sn glycerol 3 phosphate -> Phosphate + 0.01 1 2 diacylglycerol | cytosol | - | - | -
UDP glucosyltransferase  diglucosyl | 2 UDPglucose + 0.01 1 2 diacylglycerol -> 2 H+ + 2 UDP + 0.01 Diglucosyl 1 2 diacylglycerol | cytosol | - | - | -
Glycerol 3 phosphate O acyltransferase | Glycerol 3-phosphate + 0.1 Palmitoyl-CoA (n-C16:0CoA) + 0.03 Tetradecanoyl-CoA (n-C14:0CoA) + 0.07 Iso C170 CoA + 0.17 Anteiso C170 CoA + 0.01 Iso C140 CoA + 0.2 Iso C150 CoA + 0.34 Anteiso C150 CoA + 0.05 Iso C160 CoA + 0.03 Stearyl CoA n C180CoA -> CoA + 0.01 1 Acyl sn glycerol 3 phsophate | cytosol | - | - | -
Fatty acid  CoA ligase  anteiso C150 | ATP + CoA + Fatty acid (Anteiso-C15:0) -> AMP + Diphosphate + Anteiso C150 CoA | cytosol | - | - | -
Fatty acid  CoA ligase  Iso C150 | ATP + CoA + Fatty acid (Iso-C15:0) -> AMP + Diphosphate + Iso C150 CoA | cytosol | - | - | -
Fatty acid  CoA ligase  Iso C160 | ATP + CoA + Fatty acid (iso-C16:0) -> AMP + Diphosphate + Iso C160 CoA | cytosol | - | - | -
Fatty acid  CoA ligase  anteiso C170 | ATP + CoA + Fatty acid (Anteiso-C17:0) -> AMP + Diphosphate + Anteiso C170 CoA | cytosol | - | - | -
Fatty acid  CoA ligase  Iso C170 | ATP + CoA + Fatty acid (Iso-C17:0) -> AMP + Diphosphate + Iso C170 CoA | cytosol | - | - | -

Subsystem: Lipids